hypotaurine degradation in an organism or community that the file does not name
Subsystem of TRUNC_100 (petemeng/metagenomics-best-practices), a genome-scale metabolic model of an organism or community that the file does not name. It holds 23 reactions and 1 gene.

1. 2,5-dioxopentanoate:NADP+ 5-oxidoreductase (rxn00196_c0), EC 1.2.1.3
   H2O + NADP + 2,5-Dioxopentanoate ⇌ 2 H+ + NADPH + 2-Oxoglutarate  (cytosol)
   Genes: TRUNC_100__k141_48685_4

2. Acetaldehyde:NAD+ oxidoreductase (rxn00506_c0), EC 1.2.1.3
   H2O + NAD + Acetaldehyde → 2 H+ + NADH + Acetate  (cytosol)
   Genes: TRUNC_100__k141_48685_4

3. 3-aminopropanal:NAD+ oxidoreductase (rxn00653_c0), EC 1.2.1.3
   2 H+ + NADH + beta-Alanine ⇌ H2O + NAD + 3-Aminopropanal  (cytosol)
   Genes: TRUNC_100__k141_48685_4

4. D-Glyceraldehyde:NAD+ oxidoreductase (rxn01286_c0), EC 1.2.1.3
   H2O + NAD + D-Glyceraldehyde → 2 H+ + NADH + Glycerate  (cytosol)
   Genes: TRUNC_100__k141_48685_4

5. 4-Aminobutyraldehyde:NAD+ oxidoreductase (rxn01459_c0), EC 1.2.1.3
   H2O + NADP + 4-Aminobutanal → 2 H+ + NADPH + GABA  (cytosol)
   Genes: TRUNC_100__k141_48685_4

6. 4-aminobutanal:NAD+ 1-oxidoreductase (rxn01851_c0), EC 1.2.1.3
   H2O + NAD + 4-Aminobutanal → 2 H+ + NADH + GABA  (cytosol)
   Genes: TRUNC_100__k141_48685_4

7. Indole-3-acetaldehyde:NAD+ oxidoreductase (rxn01937_c0), EC 1.2.1.3
   H2O + NAD + Indoleacetaldehyde ⇌ 2 H+ + NADH + Indoleacetate  (cytosol)
   Genes: TRUNC_100__k141_48685_4

8. 2-Propyn-1-al:NAD+ oxidoreductase (rxn02106_c0), EC 1.2.1.3
   H2O + NAD + 2-Propyn-1-al ⇌ 2 H+ + NADH + Propynoate  (cytosol)
   Genes: TRUNC_100__k141_48685_4

9. D-Glucuronolactone:NAD+ oxidoreductase (rxn02122_c0), EC 1.2.1.3
   2 H2O + NAD + Glucurone → 3 H+ + NADH + D-Glucarate  (cytosol)
   Genes: TRUNC_100__k141_48685_4

10. 4-Trimethylammoniobutanal:NAD+ 1-oxidoreductase (rxn02350_c0), EC 1.2.1.3
   H2O + NAD + 4-Trimethylammoniobutanal ⇌ 2 H+ + NADH + gamma-butyrobetaine  (cytosol)
   Genes: TRUNC_100__k141_48685_4

11. 3,4-Dihydroxyphenylacetaldehyde:NAD+ oxidoreductase (rxn02364_c0), EC 1.2.1.3
   H2O + NAD + Protocatechuatealdehyde ⇌ 2 H+ + NADH + Homoprotocatechuate  (cytosol)
   Genes: TRUNC_100__k141_48685_4

12. (S)-Methylmalonate semialdehyde:NAD+ oxidoreductase (rxn02729_c0), EC 1.2.1.3
   H2O + NAD + 3-Oxo-2-methylpropanoate ⇌ 2 H+ + NADH + Methylmalonate  (cytosol)
   Genes: TRUNC_100__k141_48685_4

13. Imidazole acetaldehyde:NAD+ oxidoreductase (rxn02853_c0), EC 1.2.1.3
   H2O + NAD + Imidazole acetaldehyde ⇌ 2 H+ + NADH + 4-Imidazoleacetate  (cytosol)
   Genes: TRUNC_100__k141_48685_4

14. 3alpha,7alpha-Dihydroxy-5beta-cholestan-26-al:NAD+ oxidoreductase (rxn03106_c0), EC 1.2.1.3
   H2O + NAD + 3alpha,7alpha-Dihydroxy-5beta-cholestan-26-al ⇌ 2 H+ + NADH + 3alpha,7alpha-Dihydroxy-5beta-cholestanate  (cytosol)
   Genes: TRUNC_100__k141_48685_4

15. 3,4-Dihydroxymandelaldehyde:NAD+ oxidoreductase (rxn03335_c0), EC 1.2.1.3
   H2O + NAD + 3,4-Dihydroxymandelaldehyde ⇌ 2 H+ + NADH + Dihydroxymandelic acid  (cytosol)
   Genes: TRUNC_100__k141_48685_4

16. 3-Methoxy-4-hydroxyphenylglycolaldehyde:NAD+ oxidoreductase (rxn03343_c0), EC 1.2.1.3
   H2O + NAD + 3-Methoxy-4-hydroxyphenylglycolaldehyde ⇌ 2 H+ + NADH + Vanillylmandelic acid  (cytosol)
   Genes: TRUNC_100__k141_48685_4

17. 5-Hydroxyindoleacetaldehyde:NAD+ oxidoreductase (rxn03354_c0), EC 1.2.1.3
   H2O + NAD + 5-Hydroxyindoleacetaldehyde ⇌ 2 H+ + NADH + 5-Hydroxyindoleacetate  (cytosol)
   Genes: TRUNC_100__k141_48685_4

18. N4-Acetylaminobutanal:NAD+ oxidoreductase (rxn03423_c0), EC 1.2.1.3
   H2O + NAD + N4-Acetylaminobutanal ⇌ 2 H+ + NADH + 4-Acetamidobutanoate  (cytosol)
   Genes: TRUNC_100__k141_48685_4

19. Chloroacetaldehyde:NAD+ oxidoreductase (rxn03598_c0), EC 1.2.1.4
   H2O + NAD + 2-Chloroethanal ⇌ 2 H+ + NADH + Chloroacetic acid  (cytosol)
   Genes: TRUNC_100__k141_48685_4

20. Aldehyde:NAD+ oxidoreductase (rxn04234_c0), EC 1.2.1.3
   H2O + NAD + Perillaldehyde ⇌ 2 H+ + NADH + Perillic acid  (cytosol)
   Genes: TRUNC_100__k141_48685_4

21. 1-octanal dehydrogenase (NAD+) (rxn09975_c0), EC 1.2.1.3
   H2O + NAD + octanal ⇌ 2 H+ + NADH + octanoate  (cytosol)
   Genes: TRUNC_100__k141_48685_4

22. fatty aldehyde dehydrogenase (rxn19124_c0), EC 1.2.1.3
   H2O + NAD + 1-Octanal ⇌ 2 H+ + NADH + octanoate  (cytosol)
   Genes: TRUNC_100__k141_48685_4

23. 3-Butyn-1-al:NAD+ oxidoreductase (rxn33160_c0), EC 1.2.1.3
   H2O + NAD + 3-Butyn-1-al ⇌ 2 H+ + NADH + 3-Butynoate  (cytosol)
   Genes: TRUNC_100__k141_48685_4